One subsystem of Fischerella-sp-NIES-3754 (paromita98/RECONSTRUCTION-OF-GENOME-SCALE-METABOLIC-MODEL), a genome-scale metabolic model of an organism or community that the file does not name: 4 reactions and 2 genes.

1. L-Glutamate:ammonia ligase (ADP-forming), EC 6.3.1.2
   NH3 + ATP + L-Glutamate → Phosphate + H+ + ADP + L-Glutamine  (cytosol)
   Genes: NZ_AP017305_1_2644785_2646191

2. L-Aspartate ammonia-lyase, EC 4.3.1.1
   L-Aspartate → NH3 + Fumarate  (cytosol)
   Genes: NZ_AP017305_1_2090462_2089098

3. glutamine synthetase, putative, EC 6.3.1.2
   NH3 + ATP + Undecaprenyl-diphospho-N-acetylmuramoyl-(N-acetylglucosamine)-L-alanyl-D-glutamyl-L-lysyl-D-alanyl-D-alanine → Phosphate + H+ + ADP + Undecaprenyl-diphospho-N-acetylmuramoyl-(N-acetylglucosamine)-L-alanyl-D-glutaminyl-L-lysyl-D-alanyl-D-alanine  (cytosol)
   Genes: NZ_AP017305_1_2644785_2646191

4. glutamine synthetase, putative, EC 6.3.1.2
   NH3 + ATP + Undecaprenyl-diphospho-N-acetylmuramoyl--N-acetylglucosamine-L-ala-D-glu-meso-2-6-diaminopimeloyl-D-ala-D-ala → Phosphate + H+ + ADP + Undecaprenyl-diphospho-N-acetylmuramoyl-(N-acetylglucosamine)-L-alanyl-D-glutaminyl-meso-2,6-diaminopimeloyl-D-alanyl-D-alanine  (cytosol)
   Genes: NZ_AP017305_1_2644785_2646191

Subsystem: L-aspartate degradation III (anaerobic)